2775506928_genes (wtscott31/megasphaera-mjr8396c-gem): L-leucine degradation IV (Stickland reaction)
Organism: an organism or community that the file does not name
4 reactions and 1 gene.

1. L-Leucine:2-oxoglutarate aminotransferase (rxn00806_c0), EC 2.6.1.6, 2.6.1.42
   2-Oxoglutarate + L-Leucine ⇌ L-Glutamate + 4MOP  (cytosol)

2. L-Valine:2-oxoglutarate aminotransferase (rxn00903_c0), EC 2.6.1.6, 2.6.1.42
   2-Oxoglutarate + L-Valine ⇌ L-Glutamate + 3-Methyl-2-oxobutanoate  (cytosol)

3. L-Isoleucine:2-oxoglutarate aminotransferase (rxn01575_c0), EC 2.6.1.6, 2.6.1.42
   2-Oxoglutarate + L-Isoleucine ⇌ L-Glutamate + 3MOP  (cytosol)

4. (R)-2-hydroxyisocaproyl-CoA dehydratase (rxn43902_c0), EC 4.2.1.157
   (2R)-2-hydroxy-4-methylpentanoyl-CoA(4-) → H2O + 4-methylpent-2-enoyl-CoA  (cytosol)
   Genes: 2776383349